AGORA 1.03 Paenibacillus alvei DSM 29: Reactions with no subsystem
Organism: Paenibacillus alvei DSM 29
11 reactions and 36 genes.

1. ATP synthase (four protons for one ATP)
   ADP [cytosol] + 4 H+ [extracellular space] + phosphate [cytosol] -> ATP [cytosol] + H2O [cytosol] + 3 H+ [cytosol]
   Genes: 1206781.3.peg.1604 and 1206781.3.peg.1605 and 1206781.3.peg.1606 and 1206781.3.peg.1607 and 1206781.3.peg.1608 and 1206781.3.peg.1609 and 1206781.3.peg.1610 and 1206781.3.peg.1611

2. cytochrome oxidase bd (ubiquinol-8: 2 protons)
   2 H+ [cytosol] + 0.5 O2 [cytosol] + Ubiquinol-8 [cytosol] -> H2O [cytosol] + 2 H+ [extracellular space] + Ubiquinone-8 [cytosol]
   Genes: 1206781.3.peg.2866 and 1206781.3.peg.2867 and 1206781.3.peg.2868

3. menaquinol oxidase (7:2 protons)
   4 H+ [cytosol] + Menaquinol 7 [cytosol] + 0.5 O2 [cytosol] -> H2O [cytosol] + 4 H+ [extracellular space] + Menaquinone 7 [cytosol]
   Genes: g.25496.CDS.1808 and g.25496.CDS.1212 and g.25496.CDS.1370 and g.25496.CDS.1044

4. hydrogen:ferredoxin oxidoreductase
   Reduced ferredoxin -> Oxidized ferredoxin + Hydrogen  (cytosol)

5. hydrogenase (ubiquinone-8: 2 protons)
   Hydrogen [cytosol] + 2 H+ [cytosol] + Ubiquinone-8 [cytosol] -> 2 H+ [extracellular space] + Ubiquinol-8 [cytosol]
   Genes: unknown genes and (g.25496.CDS.3994 or g.25496.CDS.6087 or g.25496.CDS.1956) and unknown genes

6. NADH dehydrogenase (ubiquinone-8 )
   H+ + NADH + Ubiquinone-8 -> NAD+ + Ubiquinol-8  (cytosol)
   Genes: g.25496.CDS.1759 or g.25496.CDS.5590 or g.25496.CDS.5227 or g.25496.CDS.5825 or g.25496.CDS.1287

7. NADH dehydrogenase (ubiquinone-8 & 3.5 protons), EC 1.6.5.3
   4.5 H+ [cytosol] + NADH [cytosol] + Ubiquinone-8 [cytosol] -> 3.5 H+ [extracellular space] + NAD+ [cytosol] + Ubiquinol-8 [cytosol]
   Genes: g.25496.CDS.1146 and g.25496.CDS.1055 and (g.25496.CDS.1772 or g.25496.CDS.1951) and g.25496.CDS.1348 and (g.25496.CDS.1590 or g.25496.CDS.1647) and g.25496.CDS.1165 and unknown genes and g.25496.CDS.1515 and g.25496.CDS.1608 and g.25496.CDS.1051 and g.25496.CDS.1999 and g.25496.CDS.1725 and unknown gene

8. NADH dehydrogenase (demethylmenaquinone-8 & 0 protons)
   2-Demethylmenaquinone 8 + H+ + NADH -> 2-Demethylmenaquinol 8 + NAD+  (cytosol)
   Genes: g.25496.CDS.5590 or g.25496.CDS.1759 or g.25496.CDS.5825 or g.25496.CDS.5227 or g.25496.CDS.1287

9. cytochrome oxidase bd (menaquinol-8: 2 protons)
   2 H+ [cytosol] + Menaquinol 8 [cytosol] + 0.5 O2 [cytosol] -> H2O [cytosol] + 2 H+ [extracellular space] + Menaquinone 8 [cytosol]
   Genes: 1206781.3.peg.2866 and 1206781.3.peg.2867 and 1206781.3.peg.2868

10. NADH dehydrogenase (menaquinone-8 & 0 protons)
   H+ + Menaquinone 8 + NADH -> Menaquinol 8 + NAD+  (cytosol)
   Genes: g.25496.CDS.1759 or g.25496.CDS.5590 or g.25496.CDS.5227 or g.25496.CDS.5825 or g.25496.CDS.1287

11. biomass184
   0.0079397 10-Formyltetrahydrofolate + 0.0079397 2-Demethylmenaquinone 8 + 0.0079397 5-Methyltetrahydrofolate + 0.0079397 acyl carrier protein + 0.0018061 Peptidoglycan polymer (n subunits) + 0.0079397 Adenosylcobalamin + 0.0018061 Anteisoheptadecanoyllipoteichoic acid (n=24), linked, unsubstituted + 0.0018061 Anteisoheptadecanoyllipoteichoic acid (n=24), linked, N-acetyl-D-glucosamine + 0.0018061 Anteisoheptadecanoyllipoteichoic acid (n=24), linked, D-alanine substituted + 0.0018061 Anteisoheptadecanoyllipoteichoic acid (n=24), linked, glucose substituted + 0.26756 L-alanine + 0.0079397 S-Adenosyl-L-methionine + 0.1934 L-argininium(1+) + 0.14833 L-asparagine + 0.14833 L-aspartate(1-) + 41.2914 ATP + 0.0079397 calcium(2+) + 0.0079397 Chloride + 0.0085871 cardiolipin (tetraoctadecanoyl, n-C18:0) + 0.0085871 cardiolipin (14-methyl-hexadecanoyl, anteiso-C17) + 0.0085871 cardiolipin (15-methyl-hexadecanoyl, iso-C17) + 0.0079397 CoA + 0.0079397 Co2+ + 0.026124 CTP + 0.0079397 Cu2+ + 0.056954 L-cysteine + 0.01454 dATP + 0.012335 dCTP + 0.012335 dGTP + DNA replication + 0.01454 dTTP + 0.0079397 FAD + 0.0079397 Fe2+ + 0.0079397 Fe3+ + 0.26101 L-glutamine + 0.26101 L-glutamate(1-) + 0.40933 Glycine + 0.0018061 glycerol teichoic acid (n=45), linked, unsubstituted + 0.0018061 glycerol teichoic acid (n=45), linked, D-ala substituted + 0.0018061 glycerol teichoic acid (n=45), linked, glucose substituted + 0.0079397 Reduced glutathione + 0.042403 GTP + 41.257 H+ + 0.081948 L-histidine + 0.0018061 Isoheptadecanoyllipoteichoic acid (n=24), linked, unsubstituted + 0.0018061 Isoheptadecanoyllipoteichoic acid (n=24), linked, N-acetyl-D-glucosamine + 0.0018061 Isoheptadecanoyllipoteichoic acid (n=24), linked, D-alanine substituted + 0.0018061 Isoheptadecanoyllipoteichoic acid (n=24), linked, glucose substituted + 0.27043 L-isoleucine + 0.0079397 potassium + 0.34746 L-leucine + 0.3237 L-lysinium(1+) + 0.1135 L-methionine + 0.0079397 magnesium + 0.0079397 Mn2+ + 0.0079397 Menaquinone 8 + 0.0079397 NAD+ + 0.0079397 NADP+ + 0.0085871 phosphatidylethanolamine (dioctadecanoyl, n-C18:0) + 0.0085871 Phosphatidylethanolamine (14-methyl-hexadecanoyl, anteiso-C17) + 0.0085871 Phosphatidylethanolamine (15-methyl-hexadecanoyl, iso-C17) + 0.0085871 Phosphatidylglycerol (dioctadecanoyl, n-C18:0) + 0.0085871 Phosphatidylglycerol (14-methyl-hexadecanoyl, anteiso-C17) + 0.0085871 Phosphatidylglycerol (15-methyl-hexadecanoyl, iso-C17) + 0.17619 L-phenylalanine + 0.0079397 Protoheme + 0.16103 L-proline + Protein biosynthesis + 0.0079397 Putrescine + 0.0079397 Pyridoxal 5-phosphate + 0.0079397 Ubiquinone-8 + 0.0079397 Riboflavin + RNA transcription + 0.21675 L-serine + 0.0079397 Siroheme + 0.0079397 sulfate + 0.0079397 Spermidine + 0.0018061 Stearoyllipoteichoic acid (n=24), linked, unsubstituted + 0.0018061 Stearoyllipoteichoic acid (n=24), linked, N-acetyl-D-glucosamine + 0.0018061 Stearoyllipoteichoic acid (n=24), linked, D-alanine substituted + 0.0018061 Stearoyllipoteichoic acid (n=24), linked, glucose substituted + 0.0018061 minor teichoic acid (acetylgalactosamine glucose phosphate, n=30) + 0.0079397 5,6,7,8-Tetrahydrofolate + 0.0079397 Thiamine diphosphate + 0.18684 L-threonine + 0.054496 L-tryptophan + 0.11104 L-tyrosine + 0.0018061 Undecaprenyl diphosphate + 0.028225 UTP + 0.30772 L-valine + 0.0079397 Zinc -> 0.0072242 Peptidoglycan polymer (n-1 subunits) + 41.257 ADP + 0.0079397 apoprotein + Produced biomass + 0.0079397 Cobinamide + 0.0079397 5,6-Dimethylbenzimidazole + 45.354 H2O + 41.2491 phosphate + 0.1849 Diphosphate  (cytosol)